Aminosugar metabolism in Bifidobacterium animalis lactis Bl-04, ATCC SD5219
Subsystem of AGORA 1.03 Bifidobacterium animalis lactis Bl-04, ATCC SD5219, a genome-scale metabolic model of Bifidobacterium animalis lactis Bl-04, ATCC SD5219. It holds 8 reactions and 7 genes.

1. Hexosaminidase (AHEXASE3), EC 3.2.1.52
   N,N-diacetylchitobiose + Water ⇌ 2 N-acetyl-D-glucosamine  (cytosol)
   Genes: 580050.13.peg.1031

2. N-Acetylglucosamine 2-Epimerase (ACGAM2E), EC 5.1.3.8
   N-acetyl-D-glucosamine ⇌ N-acetyl-D-mannosamine  (cytosol)
   Genes: 580050.13.peg.158

3. Glutamine-Fructose-6-Phosphate Transaminase (GF6PTA), EC 2.6.1.16
   D-Fructose 6-phosphate + L-glutamine → D-Glucosamine 6-phosphate + L-glutamate(1-)  (cytosol)
   Genes: 580050.13.peg.567

4. UDP-N-Acetylglucosamine Diphosphorylase (UAGDP), EC 2.7.7.23
   N-Acetyl-D-glucosamine 1-phosphate + proton + UTP → Diphosphate + UDP-N-acetyl-alpha-D-glucosamine(2-)  (cytosol)
   Genes: 580050.13.peg.758

5. UDP-N-Acetylglucosamine 4-Epimerase (UAG4E), EC 5.1.3.2, 5.1.3.7
   UDP-N-acetyl-alpha-D-glucosamine(2-) ⇌ UDP-N-acetyl-D-galactosamine(2-)  (cytosol)
   Genes: 580050.13.peg.471

6. UDP-N-acetylglucosamine acyltransferase (UAGAAT), EC 2.3.1.129
   (R)-3-Hydroxytetradecanoyl-[acyl-carrier protein] + UDP-N-acetyl-alpha-D-glucosamine(2-) ⇌ acyl carrier protein + UDP-3-O-(3-hydroxytetradecanoyl)-N-acetylglucosamine  (cytosol)

7. UDP-N-acetylglucosamine 1-carboxyvinyltransferase (EC 2.5.1.7) (UAGCVT_r)
   Phosphoenolpyruvate + UDP-N-acetyl-alpha-D-glucosamine(2-) ⇌ hydrogenphosphate + UDP-N-acetyl-3-O-(1-carboxyvinyl)-D-glucosamine  (cytosol)
   Genes: 580050.13.peg.252

8. UDPgalactopyranose mutase (UDPGALM), EC 5.4.99.9
   UDP-D-galactose(2-) → UDP-D-galacto-1,4-furanose  (cytosol)
   Genes: 580050.13.peg.1504